Streptomycin biosynthesis in Serratia rubidaea
Subsystem of KBase model GCF_001572725.1, a genome-scale metabolic model of Serratia rubidaea. It holds 7 reactions and 10 genes.
The model file names no subsystems; reactions are grouped by the subsystem or pathway that their identifiers have in BiGG, VMH, KEGG or MetaCyc, so a group may be only a fragment of its pathway.

- Glucose-1-phosphate + TTP ⇌ PPi + dTDPglucose in the cytosol. dTTP:alpha-D-glucose-1-phosphate thymidylyltransferase (EC 2.7.7.24), encoded by AXX16_RS17780.
- dTDPglucose → H2O + dTDP-4-oxo-6-deoxy-D-glucose in the cytosol. dTDPglucose 4,6-hydro-lyase (EC 4.2.1.46), encoded by AXX16_RS17785 and AXX16_RS13255.
- dTDP-4-oxo-6-deoxy-D-glucose ⇌ dTDP-4-oxo-L-rhamnose in the cytosol. dTDP-4-dehydro-6-deoxy-D-glucose 3,5-epimerase (EC 5.1.3.13), encoded by AXX16_RS17775.
- NADP + dTDP-rhamnose ⇌ NADPH + H+ + dTDP-4-oxo-L-rhamnose in the cytosol. dTDP-6-deoxy-L-mannose:NADP+ 4-oxidoreductase (EC 1.1.1.133), encoded by AXX16_RS17770.
- H2O + Inositol 3-phosphate → Phosphate + L-Inositol in the cytosol. 1D-myo-Inositol 3-phosphate phosphohydrolase (EC 3.1.3.25), encoded by AXX16_RS08310 and AXX16_RS02615.
- NAD + L-Inositol ⇌ NADH + H+ + 2-Inosose in the cytosol. myo-Inositol:NAD+ 2-oxidoreductase (EC 1.1.1.18), encoded by AXX16_RS13890 and AXX16_RS04775.
- ATP + D-Glucose ⇌ ADP + H+ + D-glucose-6-phosphate in the cytosol. ATP:D-glucose 6-phosphotransferase (EC 2.7.1.1, 2.7.1.2), encoded by AXX16_RS09300.

Genes: AXX16_RS17775, AXX16_RS17785, AXX16_RS13255, AXX16_RS13890, AXX16_RS04775, AXX16_RS17780, AXX16_RS08310, AXX16_RS02615, AXX16_RS09300, AXX16_RS17770